1316412.3 (emmamglass/PATHGENN): Butanoate metabolism
Organism: Streptococcus sp. HSISS3
6 reactions and 4 genes.
The model file names no subsystems; reactions are grouped by the subsystem or pathway that their identifiers have in BiGG, VMH, KEGG or MetaCyc, so a group may be only a fragment of its pathway.
Identifiers like ssr:SALIVB_0953 are KEGG genes, often of other species, which seem to stand in for this genome's matching genes.

1. (S)-2-Hydroxy-2-Methyl-3-Oxobutanoate Carboxy-Lyase, EC 4.1.1.5
   (2S)-2-hydroxy-2-methyl-3-oxobutanoate + H+ → (-)-acetoin + CO2  (cytosol)
   Genes: ssr:SALIVB_0953

2. (R)-Acetoin:NAD+ oxidoreductase, EC 1.1.1.303
   NAD + (-)-acetoin ⇌ NADH + H+ + DTYL  (cytosol)
   Genes: strs:SSAL8618_05755

3. Acetoin:NAD+ oxidoreductase, EC 1.1.1.-, 1.1.1.304, 1.1.1.5
   ACTN + NAD ⇌ DTYL + NADH + H+  (cytosol)
   Genes: strs:SSAL8618_05755

4. (S,S)-Butane-2,3-diol:NAD+ oxidoreductase, EC 1.1.1.76
   (S,S)-2,3-Butanediol + NAD ⇌ NADH + H+ + ACTN  (cytosol)
   Genes: strs:SSAL8618_05755

5. (R,R)-Butane-2,3-diol:NAD+ oxidoreductase, EC 1.1.1.4
   BDOH + NAD ⇌ NADH + H+ + ACTN  (cytosol)
   Genes: strs:SSAL8618_05755

6. butanal dehydrogenase, EC 1.2.1.10, 1.2.1.57, 1.2.1.87
   Butanal + NAD + CoA ⇌ NADH + H+ + Butyryl-CoA  (cytosol)
   Genes: ssr:SALIVB_2019 or seqi:A6J79_02320